output_orthofinder_from_sf301 (PaulineGHG/aucomana): pyruvate fermentation to acetate II
Organism: an organism or community that the file does not name
3 reactions and 3 genes.

- ATP + acetate ⇌ ADP + acetyl phosphate in the cytosol. acetate kinase, encoded by c2838.
- phosphate + acetyl-CoA ⇌ acetyl phosphate + CoA in the cytosol. phosphotransacetylase, encoded by c2840.
- pyruvate + CoA + NAD+ → acetyl-CoA + CO2 + NADH in the cytosol. pyruvate dehydrogenase (d, encoded by c0142.